A KEGG organism pathway
Organism: Haemophilus influenzae F3031 (nontypeable) (Prokaryotes > Bacteria > other Gammaproteobacteria > Haemophilus)
Genes are placed on KEGG's reference pathway by orthology. The organism may not use every step.

Interactions and regulation (reference wiring, genes placed by orthology)
  D-Ribose activates HIBPF_18280 [rbsB].
  D-Galactose activates HIBPF_14860 [mglB].
  Dipeptide activates hbpA.

Genes
  HIBPF_18280: D-ribose transporter subunit [K10439]
  HIBPF_14860: D-galactose-binding periplasmic protein precursor [K10540]
  hbpA (HIBPF_14550): heme-binding lipoprotein [K12368]

The pathway described above: Bacterial chemotaxis - Haemophilus influenzae F3031 (nontypeable)
KEGG pathway hif02030
Class: Cellular Processes > Cell motility
